ecModel_batch (SysBioChalmers/EnzymeConstrained_humanModels): Reactions with no subsystem (part 4 of 5)
Organism: Homo sapiens
1978 reactions and 1978 genes.

1195. draw_prot_Q5TAX3
   185.164 prot_pool -> prot_Q5TAX3  (extracellular)
   Genes: TUT4

1196. draw_prot_Q5TC12
   36.4361 prot_pool -> prot_Q5TC12  (extracellular)
   Genes: ATPAF1

1197. draw_prot_Q5TCS8
   221.41 prot_pool -> prot_Q5TCS8  (extracellular)
   Genes: AK9

1198. draw_prot_Q5TCX8
   113.926 prot_pool -> prot_Q5TCX8  (extracellular)
   Genes: MAP3K21

1199. draw_prot_Q5UE93
   84.2576 prot_pool -> prot_Q5UE93  (extracellular)
   Genes: PIK3R6

1200. draw_prot_Q5VT25
   197.305 prot_pool -> prot_Q5VT25  (extracellular)
   Genes: CDC42BPA

1201. draw_prot_Q5VTY9
   57.3125 prot_pool -> prot_Q5VTY9  (extracellular)
   Genes: HHAT

1202. draw_prot_Q5VYS8
   171.227 prot_pool -> prot_Q5VYS8  (extracellular)
   Genes: TUT7

1203. draw_prot_Q5VZY2
   30.3944 prot_pool -> prot_Q5VZY2  (extracellular)
   Genes: PLPP4

1204. draw_prot_Q5W0Z9
   42.277 prot_pool -> prot_Q5W0Z9  (extracellular)
   Genes: ZDHHC20

1205. draw_prot_Q5XG87
   82.36 prot_pool -> prot_Q5XG87  (extracellular)
   Genes: TENT4A

1206. draw_prot_Q5XPI4
   148.514 prot_pool -> prot_Q5XPI4  (extracellular)
   Genes: RNF123

1207. draw_prot_Q63HM1
   33.9913 prot_pool -> prot_Q63HM1  (extracellular)
   Genes: AFMID

1208. draw_prot_Q63HR2
   152.58 prot_pool -> prot_Q63HR2  (extracellular)
   Genes: TNS2

1209. draw_prot_Q643R3
   57.2188 prot_pool -> prot_Q643R3  (extracellular)
   Genes: LPCAT4

1210. draw_prot_Q67FW5
   40.7128 prot_pool -> prot_Q67FW5  (extracellular)
   Genes: QTGAL

1211. draw_prot_Q68CP4
   73.2928 prot_pool -> prot_Q68CP4  (extracellular)
   Genes: HGSNAT

1212. draw_prot_Q68CQ7
   41.9349 prot_pool -> prot_Q68CQ7  (extracellular)
   Genes: GLT8D1

1213. draw_prot_Q6BCY4
   31.458 prot_pool -> prot_Q6BCY4  (extracellular)
   Genes: CYB5R2

1214. draw_prot_Q6DT37
   172.458 prot_pool -> prot_Q6DT37  (extracellular)
   Genes: CDC42BPG

1215. draw_prot_Q6IA69
   79.2842 prot_pool -> prot_Q6IA69  (extracellular)
   Genes: NADSYN1

1216. draw_prot_Q6IPT4
   35.8916 prot_pool -> prot_Q6IPT4  (extracellular)
   Genes: CYB5R5

1217. draw_prot_Q6J9G0
   47.5764 prot_pool -> prot_Q6J9G0  (extracellular)
   Genes: STYK1

1218. draw_prot_Q6JQN1
   118.833 prot_pool -> prot_Q6JQN1  (extracellular)
   Genes: ACAD10

1219. draw_prot_Q6NUI2
   87.835 prot_pool -> prot_Q6NUI2  (extracellular)
   Genes: GPAT2

1220. draw_prot_Q6NVY1
   43.4818 prot_pool -> prot_Q6NVY1  (extracellular)
   Genes: HIBCH

1221. draw_prot_Q6P0Q8
   196.435 prot_pool -> prot_Q6P0Q8  (extracellular)
   Genes: MAST2

1222. draw_prot_Q6P1A2
   56.0343 prot_pool -> prot_Q6P1A2  (extracellular)
   Genes: LPCAT3

1223. draw_prot_Q6P1J6
   163.079 prot_pool -> prot_Q6P1J6  (extracellular)
   Genes: PLB1

1224. draw_prot_Q6P1M0
   72.0636 prot_pool -> prot_Q6P1M0  (extracellular)
   Genes: SLC27A4

1225. draw_prot_Q6P4F1
   56.0938 prot_pool -> prot_Q6P4F1  (extracellular)
   Genes: POFUT3

1226. draw_prot_Q6P5Z2
   99.42 prot_pool -> prot_Q6P5Z2  (extracellular)
   Genes: PKN3

1227. draw_prot_Q6P9A2
   69.56 prot_pool -> prot_Q6P9A2  (extracellular)
   Genes: GALNT18

1228. draw_prot_Q6PCB7
   71.1076 prot_pool -> prot_Q6PCB7  (extracellular)
   Genes: SLC27A1

1229. draw_prot_Q6PCE3
   70.4408 prot_pool -> prot_Q6PCE3  (extracellular)
   Genes: PGM2L1

1230. draw_prot_Q6PFW1
   159.52 prot_pool -> prot_Q6PFW1  (extracellular)
   Genes: PPIP5K1

1231. draw_prot_Q6PHR2
   53.4442 prot_pool -> prot_Q6PHR2  (extracellular)
   Genes: ULK3

1232. draw_prot_Q6PII5
   31.5571 prot_pool -> prot_Q6PII5  (extracellular)
   Genes: HAGHL

1233. draw_prot_Q6PIY7
   56.0272 prot_pool -> prot_Q6PIY7  (extracellular)
   Genes: TENT2

1234. draw_prot_Q6PKH6
   24.5854 prot_pool -> prot_Q6PKH6  (extracellular)
   Genes: DHRS4L2

1235. draw_prot_Q6PRD7
   25.9594 prot_pool -> prot_Q6PRD7  (extracellular)
   Genes: CEMP1

1236. draw_prot_Q6QHF9
   70.2891 prot_pool -> prot_Q6QHF9  (extracellular)
   Genes: PAOX

1237. draw_prot_Q6SA08
   37.454 prot_pool -> prot_Q6SA08  (extracellular)
   Genes: TSSK4

1238. draw_prot_Q6UB35
   105.789 prot_pool -> prot_Q6UB35  (extracellular)
   Genes: MTHFD1L

1239. draw_prot_Q6UVY6
   69.6518 prot_pool -> prot_Q6UVY6  (extracellular)
   Genes: MOXD1

1240. draw_prot_Q6UWM9
   60.2538 prot_pool -> prot_Q6UWM9  (extracellular)
   Genes: UGT2A3

1241. draw_prot_Q6UWP7
   48.9197 prot_pool -> prot_Q6UWP7  (extracellular)
   Genes: LCLAT1

1242. draw_prot_Q6UWU2
   74.1574 prot_pool -> prot_Q6UWU2  (extracellular)
   Genes: GLB1L

1243. draw_prot_Q6UX72
   43.7511 prot_pool -> prot_Q6UX72  (extracellular)
   Genes: B3GNT9

1244. draw_prot_Q6UX98
   30.1756 prot_pool -> prot_Q6UX98  (extracellular)
   Genes: ZDHHC24

1245. draw_prot_Q6VVX0
   57.3587 prot_pool -> prot_Q6VVX0  (extracellular)
   Genes: CYP2R1

1246. draw_prot_Q6XPS3
   61.1112 prot_pool -> prot_Q6XPS3  (extracellular)
   Genes: TPTE2

1247. draw_prot_Q6XQN6
   57.578 prot_pool -> prot_Q6XQN6  (extracellular)
   Genes: NAPRT

1248. draw_prot_Q6XUX3
   105.205 prot_pool -> prot_Q6XUX3  (extracellular)
   Genes: DSTYK

1249. draw_prot_Q6Y1H2
   28.3681 prot_pool -> prot_Q6Y1H2  (extracellular)
   Genes: HACD2

1250. draw_prot_Q6Y288
   56.5633 prot_pool -> prot_Q6Y288  (extracellular)
   Genes: B3GLCT

1251. draw_prot_Q6YP21
   51.3998 prot_pool -> prot_Q6YP21  (extracellular)
   Genes: KYAT3

1252. draw_prot_Q6ZMB0
   42.7479 prot_pool -> prot_Q6ZMB0  (extracellular)
   Genes: B3GNT6

1253. draw_prot_Q6ZMG9
   44.8894 prot_pool -> prot_Q6ZMG9  (extracellular)
   Genes: CERS6

1254. draw_prot_Q6ZNC8
   56.5567 prot_pool -> prot_Q6ZNC8  (extracellular)
   Genes: MBOAT1

1255. draw_prot_Q6ZNR0
   18.1617 prot_pool -> prot_Q6ZNR0  (extracellular)
   Genes: TMEM91

1256. draw_prot_Q6ZS86
   59.1555 prot_pool -> prot_Q6ZS86  (extracellular)
   Genes: GK5

1257. draw_prot_Q6ZT21
   49.4522 prot_pool -> prot_Q6ZT21  (extracellular)
   Genes: TMPPE

1258. draw_prot_Q6ZVD8
   146.75 prot_pool -> prot_Q6ZVD8  (extracellular)
   Genes: PHLPP2

1259. draw_prot_Q6ZWL3
   60.7236 prot_pool -> prot_Q6ZWL3  (extracellular)
   Genes: CYP4V2

1260. draw_prot_Q6ZWT7
   59.5261 prot_pool -> prot_Q6ZWT7  (extracellular)
   Genes: MBOAT2

1261. draw_prot_Q709F0
   87.2826 prot_pool -> prot_Q709F0  (extracellular)
   Genes: ACAD11

1262. draw_prot_Q75T13
   105.382 prot_pool -> prot_Q75T13  (extracellular)
   Genes: PGAP1

1263. draw_prot_Q76I76
   158.215 prot_pool -> prot_Q76I76  (extracellular)
   Genes: SSH2

1264. draw_prot_Q76KP1
   116.513 prot_pool -> prot_Q76KP1  (extracellular)
   Genes: B4GALNT4

1265. draw_prot_Q7KZI7
   87.9101 prot_pool -> prot_Q7KZI7  (extracellular)
   Genes: MARK2

1266. draw_prot_Q7KZN9
   46.0299 prot_pool -> prot_Q7KZN9  (extracellular)
   Genes: COX15

1267. draw_prot_Q7L1T6
   59.4731 prot_pool -> prot_Q7L1T6  (extracellular)
   Genes: CYB5R4

1268. draw_prot_Q7L5N7
   60.2073 prot_pool -> prot_Q7L5N7  (extracellular)
   Genes: LPCAT2

1269. draw_prot_Q7L7X3
   116.069 prot_pool -> prot_Q7L7X3  (extracellular)
   Genes: TAOK1

1270. draw_prot_Q7LFX5
   64.9256 prot_pool -> prot_Q7LFX5  (extracellular)
   Genes: CHST15

1271. draw_prot_Q7LG56
   40.736 prot_pool -> prot_Q7LG56  (extracellular)
   Genes: RRM2B

1272. draw_prot_Q7LGA3
   41.8808 prot_pool -> prot_Q7LGA3  (extracellular)
   Genes: HS2ST1

1273. draw_prot_Q7LGC8
   54.7056 prot_pool -> prot_Q7LGC8  (extracellular)
   Genes: CHST3

1274. draw_prot_Q7Z2Z2
   125.429 prot_pool -> prot_Q7Z2Z2  (extracellular)
   Genes: EFL1

1275. draw_prot_Q7Z3B4
   55.4347 prot_pool -> prot_Q7Z3B4  (extracellular)
   Genes: NUP54

1276. draw_prot_Q7Z449
   61.9867 prot_pool -> prot_Q7Z449  (extracellular)
   Genes: CYP2U1

1277. draw_prot_Q7Z4W1
   25.9128 prot_pool -> prot_Q7Z4W1  (extracellular)
   Genes: DCXR

1278. draw_prot_Q7Z5J1
   34.2882 prot_pool -> prot_Q7Z5J1  (extracellular)
   Genes: HSD11B1L

1279. draw_prot_Q7Z7M8
   43.3958 prot_pool -> prot_Q7Z7M8  (extracellular)
   Genes: B3GNT8

1280. draw_prot_Q7Z7M9
   106.265 prot_pool -> prot_Q7Z7M9  (extracellular)
   Genes: GALNT5

1281. draw_prot_Q86SF2
   75.3883 prot_pool -> prot_Q86SF2  (extracellular)
   Genes: GALNT7

1282. draw_prot_Q86SG6
   74.8058 prot_pool -> prot_Q86SG6  (extracellular)
   Genes: NEK8

1283. draw_prot_Q86SK9
   37.6101 prot_pool -> prot_Q86SK9  (extracellular)
   Genes: SCD5

1284. draw_prot_Q86SQ9
   38.6572 prot_pool -> prot_Q86SQ9  (extracellular)
   Genes: DHDDS

1285. draw_prot_Q86SR1
   68.9913 prot_pool -> prot_Q86SR1  (extracellular)
   Genes: GALNT10

1286. draw_prot_Q86T03
   29.4695 prot_pool -> prot_Q86T03  (extracellular)
   Genes: PIP4P1

1287. draw_prot_Q86TP1
   50.1993 prot_pool -> prot_Q86TP1  (extracellular)
   Genes: PRUNE1

1288. draw_prot_Q86UE8
   87.6602 prot_pool -> prot_Q86UE8  (extracellular)
   Genes: TLK2

1289. draw_prot_Q86UL3
   52.0706 prot_pool -> prot_Q86UL3  (extracellular)
   Genes: GPAT4

1290. draw_prot_Q86UX6
   54.9941 prot_pool -> prot_Q86UX6  (extracellular)
   Genes: STK32C

1291. draw_prot_Q86UY6
   27.1936 prot_pool -> prot_Q86UY6  (extracellular)
   Genes: NAA40

1292. draw_prot_Q86UY8
   63.4192 prot_pool -> prot_Q86UY8  (extracellular)
   Genes: NT5DC3

1293. draw_prot_Q86V21
   75.1434 prot_pool -> prot_Q86V21  (extracellular)
   Genes: AACS

1294. draw_prot_Q86V86
   35.8909 prot_pool -> prot_Q86V86  (extracellular)
   Genes: PIM3

1295. draw_prot_Q86V88
   20.1087 prot_pool -> prot_Q86V88  (extracellular)
   Genes: MDP1

1296. draw_prot_Q86VD9
   63.4708 prot_pool -> prot_Q86VD9  (extracellular)
   Genes: PIGZ

1297. draw_prot_Q86VQ6
   70.6821 prot_pool -> prot_Q86VQ6  (extracellular)
   Genes: TXNRD3

1298. draw_prot_Q86VZ5
   49.2072 prot_pool -> prot_Q86VZ5  (extracellular)
   Genes: SGMS1

1299. draw_prot_Q86WK7
   55.2493 prot_pool -> prot_Q86WK7  (extracellular)
   Genes: AMIGO3

1300. draw_prot_Q86X52
   91.7836 prot_pool -> prot_Q86X52  (extracellular)
   Genes: CHSY1

1301. draw_prot_Q86XF0
   21.6198 prot_pool -> prot_Q86XF0  (extracellular)
   Genes: DHFR2

1302. draw_prot_Q86XI6
   32.6948 prot_pool -> prot_Q86XI6  (extracellular)
   Genes: PPP1R3B

1303. draw_prot_Q86XP1
   134.864 prot_pool -> prot_Q86XP1  (extracellular)
   Genes: DGKH

1304. draw_prot_Q86Y07
   58.1398 prot_pool -> prot_Q86Y07  (extracellular)
   Genes: VRK2

1305. draw_prot_Q86Y39
   14.8519 prot_pool -> prot_Q86Y39  (extracellular)
   Genes: NDUFA11

1306. draw_prot_Q86Y97
   52.1128 prot_pool -> prot_Q86Y97  (extracellular)
   Genes: KMT5C

1307. draw_prot_Q86YH6
   44.1283 prot_pool -> prot_Q86YH6  (extracellular)
   Genes: PDSS2

1308. draw_prot_Q86YN1
   27.0304 prot_pool -> prot_Q86YN1  (extracellular)
   Genes: DOLPP1

1309. draw_prot_Q86YV5
   149.623 prot_pool -> prot_Q86YV5  (extracellular)
   Genes: PRAG1

1310. draw_prot_Q86Z02
   130.842 prot_pool -> prot_Q86Z02  (extracellular)
   Genes: HIPK1

1311. draw_prot_Q8IU85
   42.9134 prot_pool -> prot_Q8IU85  (extracellular)
   Genes: CAMK1D

1312. draw_prot_Q8IUC8
   64.05 prot_pool -> prot_Q8IUC8  (extracellular)
   Genes: GALNT13

1313. draw_prot_Q8IUH4
   70.86 prot_pool -> prot_Q8IUH4  (extracellular)
   Genes: ZDHHC13

1314. draw_prot_Q8IUH5
   72.6391 prot_pool -> prot_Q8IUH5  (extracellular)
   Genes: ZDHHC17

1315. draw_prot_Q8IUZ5
   49.7101 prot_pool -> prot_Q8IUZ5  (extracellular)
   Genes: PHYKPL

1316. draw_prot_Q8IV08
   54.7049 prot_pool -> prot_Q8IV08  (extracellular)
   Genes: PLD3

1317. draw_prot_Q8IV16
   19.8058 prot_pool -> prot_Q8IV16  (extracellular)
   Genes: GPIHBP1

1318. draw_prot_Q8IV63
   52.8808 prot_pool -> prot_Q8IV63  (extracellular)
   Genes: VRK3

1319. draw_prot_Q8IVF5
   190.101 prot_pool -> prot_Q8IVF5  (extracellular)
   Genes: TIAM2

1320. draw_prot_Q8IVH4
   46.5379 prot_pool -> prot_Q8IVH4  (extracellular)
   Genes: ENSG00000151611

1321. draw_prot_Q8IVH8
   101.315 prot_pool -> prot_Q8IVH8  (extracellular)
   Genes: MAP4K3

1322. draw_prot_Q8IVS2
   42.9612 prot_pool -> prot_Q8IVS2  (extracellular)
   Genes: MCAT

1323. draw_prot_Q8IVS8
   55.2524 prot_pool -> prot_Q8IVS8  (extracellular)
   Genes: GLYCTK

1324. draw_prot_Q8IVW4
   67.513 prot_pool -> prot_Q8IVW4  (extracellular)
   Genes: CDKL3

1325. draw_prot_Q8IW41
   54.22 prot_pool -> prot_Q8IW41  (extracellular)
   Genes: MAPKAPK5

1326. draw_prot_Q8IWU2
   164.899 prot_pool -> prot_Q8IWU2  (extracellular)
   Genes: LMTK2

1327. draw_prot_Q8IX04
   52.2635 prot_pool -> prot_Q8IX04  (extracellular)
   Genes: UEVLD

1328. draw_prot_Q8IXJ6
   43.1818 prot_pool -> prot_Q8IXJ6  (extracellular)
   Genes: SIRT2

1329. draw_prot_Q8IXK2
   66.9378 prot_pool -> prot_Q8IXK2  (extracellular)
   Genes: GALNT12

1330. draw_prot_Q8IXW5
   69.508 prot_pool -> prot_Q8IXW5  (extracellular)
   Genes: RPAP2

1331. draw_prot_Q8IY17
   149.994 prot_pool -> prot_Q8IY17  (extracellular)
   Genes: PNPLA6

1332. draw_prot_Q8IYK4
   72.9237 prot_pool -> prot_Q8IYK4  (extracellular)
   Genes: COLGALT2

1333. draw_prot_Q8IYP9
   45.9826 prot_pool -> prot_Q8IYP9  (extracellular)
   Genes: ZDHHC23

1334. draw_prot_Q8IYT8
   112.694 prot_pool -> prot_Q8IYT8  (extracellular)
   Genes: ULK2

1335. draw_prot_Q8IZ52
   85.4668 prot_pool -> prot_Q8IZ52  (extracellular)
   Genes: CHPF

1336. draw_prot_Q8IZD2
   204.963 prot_pool -> prot_Q8IZD2  (extracellular)
   Genes: KMT2E

1337. draw_prot_Q8IZL9
   38.6945 prot_pool -> prot_Q8IZL9  (extracellular)
   Genes: CDK20

1338. draw_prot_Q8IZN3
   53.3881 prot_pool -> prot_Q8IZN3  (extracellular)
   Genes: ZDHHC14

1339. draw_prot_Q8IZV5
   38.087 prot_pool -> prot_Q8IZV5  (extracellular)
   Genes: RDH10

1340. draw_prot_Q8N0V5
   45.8729 prot_pool -> prot_Q8N0V5  (extracellular)
   Genes: GCNT2

1341. draw_prot_Q8N0W3
   117.622 prot_pool -> prot_Q8N0W3  (extracellular)
   Genes: FCSK

1342. draw_prot_Q8N159
   58.1562 prot_pool -> prot_Q8N159  (extracellular)
   Genes: NAGS

1343. draw_prot_Q8N1F7
   93.4875 prot_pool -> prot_Q8N1F7  (extracellular)
   Genes: NUP93

1344. draw_prot_Q8N1Q1
   29.4429 prot_pool -> prot_Q8N1Q1  (extracellular)
   Genes: CA13

1345. draw_prot_Q8N2A8
   28.2724 prot_pool -> prot_Q8N2A8  (extracellular)
   Genes: PLD6

1346. draw_prot_Q8N2K0
   45.0964 prot_pool -> prot_Q8N2K0  (extracellular)
   Genes: ABHD12

1347. draw_prot_Q8N335
   38.4183 prot_pool -> prot_Q8N335  (extracellular)
   Genes: GPD1L

1348. draw_prot_Q8N3E9
   89.2578 prot_pool -> prot_Q8N3E9  (extracellular)
   Genes: PLCD3

1349. draw_prot_Q8N3J5
   40.9971 prot_pool -> prot_Q8N3J5  (extracellular)
   Genes: PPM1K

1350. draw_prot_Q8N3Y7
   34.0949 prot_pool -> prot_Q8N3Y7  (extracellular)
   Genes: SDR16C5

1351. draw_prot_Q8N4A0
   66.6652 prot_pool -> prot_Q8N4A0  (extracellular)
   Genes: GALNT4

1352. draw_prot_Q8N4C8
   149.821 prot_pool -> prot_Q8N4C8  (extracellular)
   Genes: MINK1

1353. draw_prot_Q8N4L2
   28.0809 prot_pool -> prot_Q8N4L2  (extracellular)
   Genes: PIP4P2

1354. draw_prot_Q8N4Q0
   40.14 prot_pool -> prot_Q8N4Q0  (extracellular)
   Genes: PTGR3

1355. draw_prot_Q8N4T8
   25.3011 prot_pool -> prot_Q8N4T8  (extracellular)
   Genes: CBR4

1356. draw_prot_Q8N568
   83.605 prot_pool -> prot_Q8N568  (extracellular)
   Genes: DCLK2

1357. draw_prot_Q8N5B7
   45.7517 prot_pool -> prot_Q8N5B7  (extracellular)
   Genes: CERS5

1358. draw_prot_Q8N5D6
   40.1269 prot_pool -> prot_Q8N5D6  (extracellular)
   Genes: GBGT1

1359. draw_prot_Q8N5M1
   32.7721 prot_pool -> prot_Q8N5M1  (extracellular)
   Genes: ATPAF2

1360. draw_prot_Q8N5S9
   55.735 prot_pool -> prot_Q8N5S9  (extracellular)
   Genes: CAMKK1

1361. draw_prot_Q8N5Z0
   47.3513 prot_pool -> prot_Q8N5Z0  (extracellular)
   Genes: AADAT

1362. draw_prot_Q8N6G5
   62.5715 prot_pool -> prot_Q8N6G5  (extracellular)
   Genes: CSGALNACT2

1363. draw_prot_Q8N6T7
   39.1187 prot_pool -> prot_Q8N6T7  (extracellular)
   Genes: SIRT6

1364. draw_prot_Q8N8Y2
   40.4258 prot_pool -> prot_Q8N8Y2  (extracellular)
   Genes: ATP6V0D2

1365. draw_prot_Q8N961
   113.656 prot_pool -> prot_Q8N961  (extracellular)
   Genes: ABTB2

1366. draw_prot_Q8N9L9
   46.3262 prot_pool -> prot_Q8N9L9  (extracellular)
   Genes: ACOT4

1367. draw_prot_Q8NB16
   54.4785 prot_pool -> prot_Q8NB16  (extracellular)
   Genes: MLKL

1368. draw_prot_Q8NB49
   129.476 prot_pool -> prot_Q8NB49  (extracellular)
   Genes: ATP11C

1369. draw_prot_Q8NBE8
   63.9224 prot_pool -> prot_Q8NBE8  (extracellular)
   Genes: ENSG00000213160

1370. draw_prot_Q8NBJ5
   71.6357 prot_pool -> prot_Q8NBJ5  (extracellular)
   Genes: COLGALT1

1371. draw_prot_Q8NBL1
   46.1887 prot_pool -> prot_Q8NBL1  (extracellular)
   Genes: POGLUT1

1372. draw_prot_Q8NBM4
   38.9633 prot_pool -> prot_Q8NBM4  (extracellular)
   Genes: UBAC2

1373. draw_prot_Q8NBN7
   35.9319 prot_pool -> prot_Q8NBN7  (extracellular)
   Genes: RDH13

1374. draw_prot_Q8NBQ5
   32.9354 prot_pool -> prot_Q8NBQ5  (extracellular)
   Genes: HSD17B11

1375. draw_prot_Q8NBX0
   47.1509 prot_pool -> prot_Q8NBX0  (extracellular)
   Genes: SCCPDH

1376. draw_prot_Q8NBZ7
   47.5763 prot_pool -> prot_Q8NBZ7  (extracellular)
   Genes: UXS1

1377. draw_prot_Q8NCC3
   46.6573 prot_pool -> prot_Q8NCC3  (extracellular)
   Genes: PLA2G15

1378. draw_prot_Q8NCE2
   72.2028 prot_pool -> prot_Q8NCE2  (extracellular)
   Genes: MTMR14

1379. draw_prot_Q8NCG7
   73.7317 prot_pool -> prot_Q8NCG7  (extracellular)
   Genes: DAGLB

1380. draw_prot_Q8NCH0
   42.9969 prot_pool -> prot_Q8NCH0  (extracellular)
   Genes: CHST14

1381. draw_prot_Q8NCJ5
   49.6935 prot_pool -> prot_Q8NCJ5  (extracellular)
   Genes: SPRYD3

1382. draw_prot_Q8NCL4
   71.1579 prot_pool -> prot_Q8NCL4  (extracellular)
   Genes: GALNT6

1383. draw_prot_Q8NCR0
   56.7031 prot_pool -> prot_Q8NCR0  (extracellular)
   Genes: B3GALNT2

1384. draw_prot_Q8NCW6
   68.9183 prot_pool -> prot_Q8NCW6  (extracellular)
   Genes: GALNT11

1385. draw_prot_Q8NE62
   65.358 prot_pool -> prot_Q8NE62  (extracellular)
   Genes: CHDH

1386. draw_prot_Q8NEB5
   29.4841 prot_pool -> prot_Q8NEB5  (extracellular)
   Genes: PLPP5

1387. draw_prot_Q8NEB9
   101.548 prot_pool -> prot_Q8NEB9  (extracellular)
   Genes: PIK3C3

1388. draw_prot_Q8NEJ0
   21.0664 prot_pool -> prot_Q8NEJ0  (extracellular)
   Genes: DUSP18

1389. draw_prot_Q8NEZ4
   541.367 prot_pool -> prot_Q8NEZ4  (extracellular)
   Genes: KMT2C

1390. draw_prot_Q8NF37
   59.151 prot_pool -> prot_Q8NF37  (extracellular)
   Genes: LPCAT1

1391. draw_prot_Q8NFF5
   65.265 prot_pool -> prot_Q8NFF5  (extracellular)
   Genes: FLAD1

1392. draw_prot_Q8NFH3
   42.1504 prot_pool -> prot_Q8NFH3  (extracellular)
   Genes: NUP43

1393. draw_prot_Q8NFH4
   36.7072 prot_pool -> prot_Q8NFH4  (extracellular)
   Genes: NUP37

1394. draw_prot_Q8NFH5
   34.7737 prot_pool -> prot_Q8NFH5  (extracellular)
   Genes: NUP35

1395. draw_prot_Q8NFI3
   83.9861 prot_pool -> prot_Q8NFI3  (extracellular)
   Genes: ENGASE

1396. draw_prot_Q8NFU5
   47.2212 prot_pool -> prot_Q8NFU5  (extracellular)
   Genes: IPMK

1397. draw_prot_Q8NFW8
   48.3788 prot_pool -> prot_Q8NFW8  (extracellular)
   Genes: CMAS

1398. draw_prot_Q8NG66
   74.1916 prot_pool -> prot_Q8NG66  (extracellular)
   Genes: NEK11

1399. draw_prot_Q8NHU3
   42.2797 prot_pool -> prot_Q8NHU3  (extracellular)
   Genes: SGMS2

1400. draw_prot_Q8TAS1
   46.5459 prot_pool -> prot_Q8TAS1  (extracellular)
   Genes: UHMK1

1401. draw_prot_Q8TBE9
   27.8128 prot_pool -> prot_Q8TBE9  (extracellular)
   Genes: NANP

1402. draw_prot_Q8TBF5
   28.7883 prot_pool -> prot_Q8TBF5  (extracellular)
   Genes: PIGX

1403. draw_prot_Q8TBX8
   47.2994 prot_pool -> prot_Q8TBX8  (extracellular)
   Genes: PIP4K2C

1404. draw_prot_Q8TC12
   35.3859 prot_pool -> prot_Q8TC12  (extracellular)
   Genes: RDH11

1405. draw_prot_Q8TCD5
   23.3826 prot_pool -> prot_Q8TCD5  (extracellular)
   Genes: NT5C

1406. draw_prot_Q8TCD6
   27.7686 prot_pool -> prot_Q8TCD6  (extracellular)
   Genes: PHOSPHO2

1407. draw_prot_Q8TCG2
   54.7437 prot_pool -> prot_Q8TCG2  (extracellular)
   Genes: PI4K2B

1408. draw_prot_Q8TCG5
   90.9883 prot_pool -> prot_Q8TCG5  (extracellular)
   Genes: CPT1C

1409. draw_prot_Q8TCJ2
   93.6733 prot_pool -> prot_Q8TCJ2  (extracellular)
   Genes: STT3B

1410. draw_prot_Q8TCT0
   59.9769 prot_pool -> prot_Q8TCT0  (extracellular)
   Genes: CERK

1411. draw_prot_Q8TD08
   59.832 prot_pool -> prot_Q8TD08  (extracellular)
   Genes: MAPK15

1412. draw_prot_Q8TD19
   107.167 prot_pool -> prot_Q8TD19  (extracellular)
   Genes: NEK9

1413. draw_prot_Q8TD30
   57.9031 prot_pool -> prot_Q8TD30  (extracellular)
   Genes: GPT2

1414. draw_prot_Q8TDC3
   85.0864 prot_pool -> prot_Q8TDC3  (extracellular)
   Genes: BRSK1

1415. draw_prot_Q8TDQ7
   31.0843 prot_pool -> prot_Q8TDQ7  (extracellular)
   Genes: GNPDA2

1416. draw_prot_Q8TDR2
   58.051 prot_pool -> prot_Q8TDR2  (extracellular)
   Genes: STK35

1417. draw_prot_Q8TDX6
   61.2937 prot_pool -> prot_Q8TDX6  (extracellular)
   Genes: CSGALNACT1

1418. draw_prot_Q8TDX7
   34.5507 prot_pool -> prot_Q8TDX7  (extracellular)
   Genes: NEK7

1419. draw_prot_Q8TE04
   64.3388 prot_pool -> prot_Q8TE04  (extracellular)
   Genes: PANK1

1420. draw_prot_Q8TE77
   72.9951 prot_pool -> prot_Q8TE77  (extracellular)
   Genes: SSH3

1421. draw_prot_Q8TE99
   55.2394 prot_pool -> prot_Q8TE99  (extracellular)
   Genes: PXYLP1

1422. draw_prot_Q8TED1
   23.8807 prot_pool -> prot_Q8TED1  (extracellular)
   Genes: GPX8

1423. draw_prot_Q8TEK3
   184.852 prot_pool -> prot_Q8TEK3  (extracellular)
   Genes: DOT1L

1424. draw_prot_Q8TEM1
   205.11 prot_pool -> prot_Q8TEM1  (extracellular)
   Genes: NUP210

1425. draw_prot_Q8TEQ8
   118.698 prot_pool -> prot_Q8TEQ8  (extracellular)
   Genes: PIGO

1426. draw_prot_Q8TET4
   104.333 prot_pool -> prot_Q8TET4  (extracellular)
   Genes: GANC

1427. draw_prot_Q8WTS1
   39.0953 prot_pool -> prot_Q8WTS1  (extracellular)
   Genes: ABHD5

1428. draw_prot_Q8WTS6
   40.7203 prot_pool -> prot_Q8WTS6  (extracellular)
   Genes: ENSG00000145391

1429. draw_prot_Q8WTX9
   54.8181 prot_pool -> prot_Q8WTX9  (extracellular)
   Genes: ZDHHC1

1430. draw_prot_Q8WUD6
   45.0966 prot_pool -> prot_Q8WUD6  (extracellular)
   Genes: CHPT1

1431. draw_prot_Q8WUK0
   22.8434 prot_pool -> prot_Q8WUK0  (extracellular)
   Genes: PTPMT1

1432. draw_prot_Q8WUM0
   128.978 prot_pool -> prot_Q8WUM0  (extracellular)
   Genes: NUP133

1433. draw_prot_Q8WUS8
   44.2834 prot_pool -> prot_Q8WUS8  (extracellular)
   Genes: SDR42E1

1434. draw_prot_Q8WUY8
   21.6503 prot_pool -> prot_Q8WUY8  (extracellular)
   Genes: NAT14

1435. draw_prot_Q8WVB3
   53.7894 prot_pool -> prot_Q8WVB3  (extracellular)
   Genes: HEXD

1436. draw_prot_Q8WVQ1
   44.8391 prot_pool -> prot_Q8WVQ1  (extracellular)
   Genes: CANT1

1437. draw_prot_Q8WVX9
   59.3561 prot_pool -> prot_Q8WVX9  (extracellular)
   Genes: FAR1

1438. draw_prot_Q8WVY7
   36.8042 prot_pool -> prot_Q8WVY7  (extracellular)
   Genes: UBLCP1

1439. draw_prot_Q8WWY3
   55.4555 prot_pool -> prot_Q8WWY3  (extracellular)
   Genes: PRPF31

1440. draw_prot_Q8WXE1
   85.8373 prot_pool -> prot_Q8WXE1  (extracellular)
   Genes: ENSG00000164053

1441. draw_prot_Q8WYL5
   115.51 prot_pool -> prot_Q8WYL5  (extracellular)
   Genes: SSH1

1442. draw_prot_Q8WZ04
   32.1547 prot_pool -> prot_Q8WZ04  (extracellular)
   Genes: LRRC51

1443. draw_prot_Q8WZA1
   75.2513 prot_pool -> prot_Q8WZA1  (extracellular)
   Genes: POMGNT1

1444. draw_prot_Q92187
   41.2946 prot_pool -> prot_Q92187  (extracellular)
   Genes: ST8SIA4

1445. draw_prot_Q92506
   26.9736 prot_pool -> prot_Q92506  (extracellular)
   Genes: HSD17B8

1446. draw_prot_Q92521
   65.0558 prot_pool -> prot_Q92521  (extracellular)
   Genes: PIGB

1447. draw_prot_Q92523
   87.8005 prot_pool -> prot_Q92523  (extracellular)
   Genes: CPT1B

1448. draw_prot_Q92535
   33.5822 prot_pool -> prot_Q92535  (extracellular)
   Genes: PIGC

1449. draw_prot_Q92539
   99.3984 prot_pool -> prot_Q92539  (extracellular)
   Genes: LPIN2

1450. draw_prot_Q92551
   50.2352 prot_pool -> prot_Q92551  (extracellular)
   Genes: IP6K1

1451. draw_prot_Q92562
   103.634 prot_pool -> prot_Q92562  (extracellular)
   Genes: FIG4

1452. draw_prot_Q92569
   54.4478 prot_pool -> prot_Q92569  (extracellular)
   Genes: PIK3R3

1453. draw_prot_Q92604
   43.0889 prot_pool -> prot_Q92604  (extracellular)
   Genes: LPGAT1

1454. draw_prot_Q92621
   227.92 prot_pool -> prot_Q92621  (extracellular)
   Genes: NUP205

1455. draw_prot_Q92626
   165.273 prot_pool -> prot_Q92626  (extracellular)
   Genes: PXDN

1456. draw_prot_Q92630
   66.6512 prot_pool -> prot_Q92630  (extracellular)
   Genes: DYRK2

1457. draw_prot_Q92643
   45.2514 prot_pool -> prot_Q92643  (extracellular)
   Genes: PIGK

1458. draw_prot_Q92685
   50.126 prot_pool -> prot_Q92685  (extracellular)
   Genes: ALG3

1459. draw_prot_Q92729
   162.422 prot_pool -> prot_Q92729  (extracellular)
   Genes: PTPRU

1460. draw_prot_Q92781
   34.9786 prot_pool -> prot_Q92781  (extracellular)
   Genes: RDH5

1461. draw_prot_Q92800
   85.2702 prot_pool -> prot_Q92800  (extracellular)
   Genes: EZH1

1462. draw_prot_Q92813
   30.5515 prot_pool -> prot_Q92813  (extracellular)
   Genes: DIO2

1463. draw_prot_Q92819
   63.5657 prot_pool -> prot_Q92819  (extracellular)
   Genes: HAS2

1464. draw_prot_Q92820
   35.9639 prot_pool -> prot_Q92820  (extracellular)
   Genes: GGH

1465. draw_prot_Q92871
   29.7464 prot_pool -> prot_Q92871  (extracellular)
   Genes: PMM1

1466. draw_prot_Q92903
   53.3034 prot_pool -> prot_Q92903  (extracellular)
   Genes: CDS1

1467. draw_prot_Q92947
   48.1268 prot_pool -> prot_Q92947  (extracellular)
   Genes: GCDH

1468. draw_prot_Q93015
   31.4452 prot_pool -> prot_Q93015  (extracellular)
   Genes: NAA80

1469. draw_prot_Q93050
   96.4116 prot_pool -> prot_Q93050  (extracellular)
   Genes: ATP6V0A1

1470. draw_prot_Q93063
   82.2538 prot_pool -> prot_Q93063  (extracellular)
   Genes: EXT2

1471. draw_prot_Q93096
   19.8149 prot_pool -> prot_Q93096  (extracellular)
   Genes: PTP4A1

1472. draw_prot_Q93099
   49.9633 prot_pool -> prot_Q93099  (extracellular)
   Genes: HGD

1473. draw_prot_Q969F9
   113.735 prot_pool -> prot_Q969F9  (extracellular)
   Genes: HPS3

1474. draw_prot_Q969G6
   17.6229 prot_pool -> prot_Q969G6  (extracellular)
   Genes: RFK

1475. draw_prot_Q969K7
   23.772 prot_pool -> prot_Q969K7  (extracellular)
   Genes: TMEM54

1476. draw_prot_Q969N2
   65.699 prot_pool -> prot_Q969N2  (extracellular)
   Genes: PIGT

1477. draw_prot_Q969S9
   86.5999 prot_pool -> prot_Q969S9  (extracellular)
   Genes: GFM2

1478. draw_prot_Q969T7
   34.3891 prot_pool -> prot_Q969T7  (extracellular)
   Genes: NT5C3B

1479. draw_prot_Q969W1
   43.6329 prot_pool -> prot_Q969W1  (extracellular)
   Genes: ZDHHC16

1480. draw_prot_Q969X2
   38.0674 prot_pool -> prot_Q969X2  (extracellular)
   Genes: ST6GALNAC6

1481. draw_prot_Q96A05
   26.0743 prot_pool -> prot_Q96A05  (extracellular)
   Genes: ATP6V1E2

1482. draw_prot_Q96AB6
   34.6769 prot_pool -> prot_Q96AB6  (extracellular)
   Genes: NTAN1

1483. draw_prot_Q96AD5
   55.3156 prot_pool -> prot_Q96AD5  (extracellular)
   Genes: PNPLA2

1484. draw_prot_Q96AT9
   24.9276 prot_pool -> prot_Q96AT9  (extracellular)
   Genes: RPE

1485. draw_prot_Q96BR1
   57.1075 prot_pool -> prot_Q96BR1  (extracellular)
   Genes: SGK3

1486. draw_prot_Q96C11
   59.9926 prot_pool -> prot_Q96C11  (extracellular)
   Genes: FGGY

1487. draw_prot_Q96C23
   37.765 prot_pool -> prot_Q96C23  (extracellular)
   Genes: GALM

1488. draw_prot_Q96C36
   33.637 prot_pool -> prot_Q96C36  (extracellular)
   Genes: PYCR2

1489. draw_prot_Q96C45
   142.441 prot_pool -> prot_Q96C45  (extracellular)
   Genes: ULK4

1490. draw_prot_Q96CD2
   22.395 prot_pool -> prot_Q96CD2  (extracellular)
   Genes: PPCDC

1491. draw_prot_Q96CM8
   68.1242 prot_pool -> prot_Q96CM8  (extracellular)
   Genes: ACSF2

1492. draw_prot_Q96DU7
   75.2068 prot_pool -> prot_Q96DU7  (extracellular)
   Genes: ITPKC

1493. draw_prot_Q96EB6
   81.6805 prot_pool -> prot_Q96EB6  (extracellular)
   Genes: SIRT1

1494. draw_prot_Q96EK6
   20.7488 prot_pool -> prot_Q96EK6  (extracellular)
   Genes: GNPNAT1

1495. draw_prot_Q96EU7
   36.3816 prot_pool -> prot_Q96EU7  (extracellular)
   Genes: C1GALT1C1

1496. draw_prot_Q96EY8
   27.388 prot_pool -> prot_Q96EY8  (extracellular)
   Genes: MMAB

1497. draw_prot_Q96F10
   19.1549 prot_pool -> prot_Q96F10  (extracellular)
   Genes: SAT2

1498. draw_prot_Q96F25
   24.1504 prot_pool -> prot_Q96F25  (extracellular)
   Genes: ALG14

1499. draw_prot_Q96FL9
   64.3199 prot_pool -> prot_Q96FL9  (extracellular)
   Genes: GALNT14

1500. draw_prot_Q96G03
   68.2826 prot_pool -> prot_Q96G03  (extracellular)
   Genes: PGM2

1501. draw_prot_Q96G23
   44.8757 prot_pool -> prot_Q96G23  (extracellular)
   Genes: CERS2

1502. draw_prot_Q96GA7
   34.674 prot_pool -> prot_Q96GA7  (extracellular)
   Genes: SDSL

1503. draw_prot_Q96GD0
   31.698 prot_pool -> prot_Q96GD0  (extracellular)
   Genes: PDXP

1504. draw_prot_Q96GD4
   39.3103 prot_pool -> prot_Q96GD4  (extracellular)
   Genes: AURKB

1505. draw_prot_Q96GM1
   36.8797 prot_pool -> prot_Q96GM1  (extracellular)
   Genes: PLPPR2

1506. draw_prot_Q96GP6
   92.4788 prot_pool -> prot_Q96GP6  (extracellular)
   Genes: SCARF2

1507. draw_prot_Q96GR4
   30.8127 prot_pool -> prot_Q96GR4  (extracellular)
   Genes: ZDHHC12

1508. draw_prot_Q96GX5
   97.3183 prot_pool -> prot_Q96GX5  (extracellular)
   Genes: MASTL

1509. draw_prot_Q96GX9
   27.125 prot_pool -> prot_Q96GX9  (extracellular)
   Genes: APIP

1510. draw_prot_Q96H96
   40.489 prot_pool -> prot_Q96H96  (extracellular)
   Genes: COQ2

1511. draw_prot_Q96HA8
   23.6794 prot_pool -> prot_Q96HA8  (extracellular)
   Genes: NTAQ1

1512. draw_prot_Q96HN2
   66.7206 prot_pool -> prot_Q96HN2  (extracellular)
   Genes: AHCYL2

1513. draw_prot_Q96HS1
   32.0043 prot_pool -> prot_Q96HS1  (extracellular)
   Genes: PGAM5

1514. draw_prot_Q96HY7
   103.076 prot_pool -> prot_Q96HY7  (extracellular)
   Genes: DHTKD1

1515. draw_prot_Q96I15
   48.1484 prot_pool -> prot_Q96I15  (extracellular)
   Genes: SCLY

1516. draw_prot_Q96I23
   12.6546 prot_pool -> prot_Q96I23  (extracellular)
   Genes: PYURF

1517. draw_prot_Q96I99
   46.5101 prot_pool -> prot_Q96I99  (extracellular)
   Genes: SUCLG2

1518. draw_prot_Q96IJ6
   46.2908 prot_pool -> prot_Q96IJ6  (extracellular)
   Genes: GMPPA

1519. draw_prot_Q96IV6
   39.0012 prot_pool -> prot_Q96IV6  (extracellular)
   Genes: FAXDC2

1520. draw_prot_Q96IX5
   6.45747 prot_pool -> prot_Q96IX5  (extracellular)
   Genes: ATP5MK

1521. draw_prot_Q96J92
   134.739 prot_pool -> prot_Q96J92  (extracellular)
   Genes: WNK4

1522. draw_prot_Q96KB5
   36.0847 prot_pool -> prot_Q96KB5  (extracellular)
   Genes: PBK

1523. draw_prot_Q96KP4
   52.8779 prot_pool -> prot_Q96KP4  (extracellular)
   Genes: CNDP2

1524. draw_prot_Q96KQ7
   132.37 prot_pool -> prot_Q96KQ7  (extracellular)
   Genes: EHMT2

1525. draw_prot_Q96L34
   82.5191 prot_pool -> prot_Q96L34  (extracellular)
   Genes: MARK4

1526. draw_prot_Q96L58
   37.1375 prot_pool -> prot_Q96L58  (extracellular)
   Genes: B3GALT6

1527. draw_prot_Q96L73
   296.65 prot_pool -> prot_Q96L73  (extracellular)
   Genes: NSD1

1528. draw_prot_Q96MI6
   30.3744 prot_pool -> prot_Q96MI6  (extracellular)
   Genes: PPM1M

1529. draw_prot_Q96N66
   52.7646 prot_pool -> prot_Q96N66  (extracellular)
   Genes: MBOAT7

1530. draw_prot_Q96PD7
   43.8303 prot_pool -> prot_Q96PD7  (extracellular)
   Genes: DGAT2

1531. draw_prot_Q96PE3
   109.955 prot_pool -> prot_Q96PE3  (extracellular)
   Genes: INPP4A

1532. draw_prot_Q96PE7
   18.7487 prot_pool -> prot_Q96PE7  (extracellular)
   Genes: MCEE

1533. draw_prot_Q96PN8
   30.1017 prot_pool -> prot_Q96PN8  (extracellular)
   Genes: TSSK3

1534. draw_prot_Q96PY6
   142.827 prot_pool -> prot_Q96PY6  (extracellular)
   Genes: NEK1

1535. draw_prot_Q96Q04
   153.66 prot_pool -> prot_Q96Q04  (extracellular)
   Genes: LMTK3

1536. draw_prot_Q96Q11
   50.127 prot_pool -> prot_Q96Q11  (extracellular)
   Genes: TRNT1

1537. draw_prot_Q96Q15
   410.497 prot_pool -> prot_Q96Q15  (extracellular)
   Genes: SMG1

1538. draw_prot_Q96Q40
   49.0226 prot_pool -> prot_Q96Q40  (extracellular)
   Genes: CDK15

1539. draw_prot_Q96RG2
   142.928 prot_pool -> prot_Q96RG2  (extracellular)
   Genes: PASK

1540. draw_prot_Q96RP9
   83.4707 prot_pool -> prot_Q96RP9  (extracellular)
   Genes: GFM1

1541. draw_prot_Q96RQ3
   80.4723 prot_pool -> prot_Q96RQ3  (extracellular)
   Genes: MCCC1

1542. draw_prot_Q96RR4
   64.7455 prot_pool -> prot_Q96RR4  (extracellular)
   Genes: CAMKK2

1543. draw_prot_Q96RU7
   39.5775 prot_pool -> prot_Q96RU7  (extracellular)
   Genes: TRIB3

1544. draw_prot_Q96S38
   118.681 prot_pool -> prot_Q96S38  (extracellular)
   Genes: RPS6KC1

1545. draw_prot_Q96S44
   28.1602 prot_pool -> prot_Q96S44  (extracellular)
   Genes: TP53RK

1546. draw_prot_Q96S52
   61.6558 prot_pool -> prot_Q96S52  (extracellular)
   Genes: PIGS

1547. draw_prot_Q96S53
   63.6391 prot_pool -> prot_Q96S53  (extracellular)
   Genes: TESK2

1548. draw_prot_Q96SB4
   74.3239 prot_pool -> prot_Q96SB4  (extracellular)
   Genes: SRPK1

1549. draw_prot_Q96SL4
   20.9958 prot_pool -> prot_Q96SL4  (extracellular)
   Genes: GPX7

1550. draw_prot_Q96SQ9
   55.8162 prot_pool -> prot_Q96SQ9  (extracellular)
   Genes: CYP2S1

1551. draw_prot_Q96SZ5
   29.7508 prot_pool -> prot_Q96SZ5  (extracellular)
   Genes: ADO

1552. draw_prot_Q96T68
   81.8933 prot_pool -> prot_Q96T68  (extracellular)
   Genes: SETDB2

1553. draw_prot_Q99259
   66.8958 prot_pool -> prot_Q99259  (extracellular)
   Genes: GAD1

1554. draw_prot_Q99424
   76.8263 prot_pool -> prot_Q99424  (extracellular)
   Genes: ACOX2

1555. draw_prot_Q99426
   27.3252 prot_pool -> prot_Q99426  (extracellular)
   Genes: TBCB

1556. draw_prot_Q99437
   21.4061 prot_pool -> prot_Q99437  (extracellular)
   Genes: ATP6V0B

1557. draw_prot_Q99447
   43.835 prot_pool -> prot_Q99447  (extracellular)
   Genes: PCYT2

1558. draw_prot_Q99487
   44.035 prot_pool -> prot_Q99487  (extracellular)
   Genes: PAFAH2

1559. draw_prot_Q99504
   62.6623 prot_pool -> prot_Q99504  (extracellular)
   Genes: EYA3

1560. draw_prot_Q99519
   45.467 prot_pool -> prot_Q99519  (extracellular)
   Genes: NEU1

1561. draw_prot_Q99538
   49.4107 prot_pool -> prot_Q99538  (extracellular)
   Genes: LGMN

1562. draw_prot_Q99541
   48.0749 prot_pool -> prot_Q99541  (extracellular)
   Genes: PLIN2

1563. draw_prot_Q99558
   104.041 prot_pool -> prot_Q99558  (extracellular)
   Genes: MAP3K14

1564. draw_prot_Q99567
   83.5412 prot_pool -> prot_Q99567  (extracellular)
   Genes: NUP88

1565. draw_prot_Q99570
   153.102 prot_pool -> prot_Q99570  (extracellular)
   Genes: PIK3R4

1566. draw_prot_Q99638
   42.5471 prot_pool -> prot_Q99638  (extracellular)
   Genes: RAD9A

1567. draw_prot_Q99640
   54.5212 prot_pool -> prot_Q99640  (extracellular)
   Genes: PKMYT1

1568. draw_prot_Q99643
   18.6101 prot_pool -> prot_Q99643  (extracellular)
   Genes: SDHC

1569. draw_prot_Q99683
   154.535 prot_pool -> prot_Q99683  (extracellular)
   Genes: MAP3K5

1570. draw_prot_Q99685
   33.2612 prot_pool -> prot_Q99685  (extracellular)
   Genes: MGLL

1571. draw_prot_Q99707
   140.526 prot_pool -> prot_Q99707  (extracellular)
   Genes: MTR

1572. draw_prot_Q99714
   26.9229 prot_pool -> prot_Q99714  (extracellular)
   Genes: HSD17B10

1573. draw_prot_Q99735
   16.6204 prot_pool -> prot_Q99735  (extracellular)
   Genes: MGST2

1574. draw_prot_Q99743
   91.7902 prot_pool -> prot_Q99743  (extracellular)
   Genes: NPAS2

1575. draw_prot_Q99755
   62.6328 prot_pool -> prot_Q99755  (extracellular)
   Genes: PIP5K1A

1576. draw_prot_Q99757
   18.3831 prot_pool -> prot_Q99757  (extracellular)
   Genes: TXN2

1577. draw_prot_Q99759
   70.8973 prot_pool -> prot_Q99759  (extracellular)
   Genes: MAP3K3

1578. draw_prot_Q99766
   24.8658 prot_pool -> prot_Q99766  (extracellular)
   Genes: DMAC2L

1579. draw_prot_Q99798
   85.4246 prot_pool -> prot_Q99798  (extracellular)
   Genes: ACO2

1580. draw_prot_Q99807
   24.2769 prot_pool -> prot_Q99807  (extracellular)
   Genes: COQ7

1581. draw_prot_Q99943
   31.7163 prot_pool -> prot_Q99943  (extracellular)
   Genes: AGPAT1

1582. draw_prot_Q99952
   50.4821 prot_pool -> prot_Q99952  (extracellular)
   Genes: PTPN18

1583. draw_prot_Q99986
   45.4755 prot_pool -> prot_Q99986  (extracellular)
   Genes: VRK1

1584. draw_prot_Q99999
   48.7638 prot_pool -> prot_Q99999  (extracellular)
   Genes: GAL3ST1

1585. draw_prot_Q9BQ69
   35.5048 prot_pool -> prot_Q9BQ69  (extracellular)
   Genes: MACROD1

1586. draw_prot_Q9BQG0
   148.853 prot_pool -> prot_Q9BQG0  (extracellular)
   Genes: MYBBP1A

1587. draw_prot_Q9BQG2
   52.0753 prot_pool -> prot_Q9BQG2  (extracellular)
   Genes: NUDT12